One subsystem of Path2Models BMID000000141066, a genome-scale metabolic model of Rickettsia felis (strain ATCC VR-1525 / URRWXCal2): 4 reactions and 3 genes.
The model assigns no subsystems; reactions are grouped by the KEGG pathway of their KEGG reaction, so a group may be only a fragment of its pathway. Arrows are two-way because the pipeline did not curate directions.

1. Isocitrate:NADP+ oxidoreductase (decarboxylating), EC 1.1.1.42
   CO(2) + 2-oxoglutarate + NADPH <=> NADP(+) + isocitrate(3-)  (intracellular)
   Genes: RF_1015
   KEGG R00267

2. RX:glutathione R-transferase, EC 2.5.1.18
   hexyl group + R-S-Glutathione <=> glutathione + RX  (intracellular)
   Genes: RF_0736
   KEGG R03522

3. L-cysteinylglycine dipeptidase, EC 3.4.11.1, 3.4.11.2, 3.4.11.23, 3.4.13.-, 3.4.13.18, 3.4.13.3
   H2O + L-cysteinylglycine <=> glycine + L-cysteine zwitterion  (intracellular)
   Genes: RF_1143
   KEGG R00899

4. R04951, EC 3.4.11.1, 3.4.11.2, 3.4.11.23, 3.4.13.-
   H2O + R-S-Cysteinylglycine <=> S-alkyl-L-cysteine + glycine  (intracellular)
   Genes: RF_1143
   KEGG R04951

Subsystem: Glutathione metabolism